Streptomycin biosynthesis in Rickettsia conorii (strain ATCC VR-613 / Malish 7)
Subsystem of Path2Models BMID000000140624, a genome-scale metabolic model of Rickettsia conorii (strain ATCC VR-613 / Malish 7). It holds 2 reactions and 2 genes.
The model assigns no subsystems; reactions are grouped by the KEGG pathway of their KEGG reaction, so a group may be only a fragment of its pathway. Arrows are two-way because the pipeline did not curate directions.

reaction | equation | compartment | EC | gene rule | PMID
MNXR3546_i: 1D-myo-Inositol 3-phosphate phosphohydrolase | H2O + 1D-myo-inositol 3-phosphate(2-) <-> myo-inositol + phosphate | intracellular | 3.1.3.25 | RC_RS01650 | -
MNXR19172_i: dTDP-6-deoxy-L-talose:NADP+ 4-oxidoreductase | H(+) + dTDP-4-dehydro-6-deoxy-L-mannose(2-) + NADPH <-> NADP(+) + dTDP-6-deoxy-beta-L-mannose | intracellular | 1.1.1.133, 1.1.1.134 | RC_RS02325 | -

Genes: RC_RS01650, RC_RS02325